2,5-xylenol and 3,5-xylenol degradation in an organism or community that the file does not name
Subsystem of SRR22360833_bin.26 (ParkinsonLab/Chicken_microbiome), a genome-scale metabolic model of an organism or community that the file does not name. It holds 10 reactions and 2 genes.
The model file names no subsystems; reactions are grouped by the subsystem or pathway that their identifiers have in BiGG, VMH, KEGG or MetaCyc, so a group may be only a fragment of its pathway.

1. 4-Hydroxybenzaldehyde:NADP+ oxidoreductase, EC 1.2.1.7
   H2O + NADP + p-Hydroxybenzaldehyde ⇌ 2 H+ + NADPH + 4-Hydroxybenzoate  (cytosol)
   Genes: k141_3492_16224_17534

2. benzaldehyde:NADP+ oxidoreductase, EC 1.2.1.7
   H2O + NADP + Benzaldehyde ⇌ 2 H+ + NADPH + Benzoate  (cytosol)
   Genes: k141_3492_16224_17534

3. Phenylethylalcohol:NAD+ oxidoreductase, EC 1.1.1.1
   NAD + 2-phenylethanol ⇌ H+ + NADH + alpha-Tolualdehyde  (cytosol)
   Genes: k141_3492_15223_16197

4. 4-Hydroxyphenylethanol:NAD+ oxidoreductase, EC 1.1.1.1
   NAD + Tyrosol ⇌ H+ + NADH + 4-Hydroxyphenylacetaldehyde  (cytosol)
   Genes: k141_3492_15223_16197

5. p-Methylbenzaldehyde:NADP+ oxidoreductase, EC 1.2.1.7
   H2O + NADP + p-Tolualdehyde ⇌ 2 H+ + NADPH + Toluate  (cytosol)
   Genes: k141_3492_16224_17534

6. Benzaldehyde dehydrogenase, EC 1.2.1.7
   H2O + NAD + p-Tolualdehyde ⇌ 2 H+ + NADH + Toluate  (cytosol)
   Genes: k141_3492_16224_17534

7. rxn03934, EC 1.2.1.7
   H2O + NADP + o-Tolualdehyde ⇌ 2 H+ + NADPH + o-Toluate  (cytosol)
   Genes: k141_3492_16224_17534

8. rxn03935, EC 1.2.1.7
   H2O + NADP + m-Tolualdehyde ⇌ 2 H+ + NADPH + m-toluate  (cytosol)
   Genes: k141_3492_16224_17534

9. Benzaldehyde dehydrogenase, EC 1.2.1.7
   H2O + NAD + m-Tolualdehyde ⇌ 2 H+ + NADH + m-toluate  (cytosol)
   Genes: k141_3492_16224_17534

10. 3-hydroxybenzaldehyde:NADP+ oxidoreductase, EC 1.2.1.7
   H2O + NADP + 3-Hydroxybenzaldehyde ⇌ 2 H+ + NADPH + 3-Hydroxybenzoate  (cytosol)
   Genes: k141_3492_16224_17534

Genes: k141_3492_16224_17534, k141_3492_15223_16197